52022.0 (lanl/friendlyNets): Cysteine and methionine metabolism
Organism: Allomeiothermus silvanus
19 reactions and 16 genes.
The model file names no subsystems; reactions are grouped by the subsystem or pathway that their identifiers have in BiGG, VMH, KEGG or MetaCyc, so a group may be only a fragment of its pathway.

reaction | equation | compartment | EC | gene rule | PMID
rxn00423_c0: acetyl-CoA:L-serine O-acetyltransferase | Acetyl-CoA + L-Serine → CoA + O-Acetyl-L-serine | cytosol | 2.3.1.30 | MBI5811814.1 | -
rxn00649_c0: O3-acetyl-L-serine:hydrogen-sulfide 2-amino-2-carboxyethyltransferase | H2S + O-Acetyl-L-serine → Acetate + L-Cysteine | cytosol | 2.5.1.47, 2.5.1.65 | MBI5813948.1 | -
rxn00647_c0: L-Cysteine:2-oxoglutarate aminotransferase | 2-Oxoglutarate + L-Cysteine ⇌ Mercaptopyruvate + L-Glutamate | cytosol | 2.6.1.1, 2.6.1.3 | MBI5813037.1 or MBI5811092.1 or MBI5813522.1 | -
rxn02229_c0: 3-Mercaptopyruvate:cyanide sulfurtransferase | Sulfite + Mercaptopyruvate → Pyruvate + H2S2O3 | cytosol | 2.8.1.2 | - | -
rxn06078_c0: O-acetyl-L-homoserine acetate-lyase (L-homocysteine forming) | O-Acetyl-L-homoserine + H2S2O3 + trdrd → Acetate + H+ + Sulfite + Homocysteine + trdox | cytosol | - | MBI5811425.1 or MBI5812419.1 or MBI5813960.1 | -
rxn00141_c0: S-Adenosyl-L-homocysteine hydrolase | H2O + S-Adenosyl-homocysteine ⇌ Homocysteine + Adenosine | cytosol | 3.3.1.1 | MBI5813314.1 | -
rxn06077_c0: L-methionine:oxidized-thioredoxin S-oxidoreductase | H2O + L-Methionine + trdox ⇌ L-Methionine S-oxide + trdrd | cytosol | 1.8.4.13, 1.8.4.14 | MBI5812857.1 | -
rxn15395_c0: O-Succinyl-L-homoserine succinate-lyase (adding cysteine) | L-Cysteine + O-Succinyl-L-homoserine ⇌ (2R)-2-azaniumyl-4-{[(2R)-2-azaniumyl-2-carboxylatoethyl]sulfanyl}butanoate + Succinate + H+ | cytosol | 2.5.1.48, 4.2.99.9 | MBI5811425.1 or MBI5812419.1 or MBI5813960.1 | -
rxn28338_c0: RXN-721 | L-Cysteine + O-Acetyl-L-homoserine → Acetate + H+ + (2R)-2-azaniumyl-4-{[(2R)-2-azaniumyl-2-carboxylatoethyl]sulfanyl}butanoate | cytosol | - | - | -
rxn15091_c0: L-cysteine:2-oxoglutarate aminotransferase | 2-Oxoglutarate + L-Cysteine → D-Glutamate + Mercaptopyruvate | cytosol | 2.6.1.1 | - | -
rxn03057_c0: 5-Methylthio-5-deoxy-D-ribose-1-phosphate ketol-isomerase | methylthioribose-1-phosphate ⇌ methylthioribulose-1-phosphate | cytosol | 5.3.1.23 | MBI5812166.1 | -
rxn05957_c0: O4-succinyl-L-homoserine:hydrogen sulfide S-(3-amino-3-carboxypropyl)transferase | O-Succinyl-L-homoserine + H2S → Succinate + Homocysteine | cytosol | 2.5.1.-, 2.5.1.48 | MBI5811425.1 or MBI5812419.1 or MBI5813960.1 | -
rxn00143_c0: S-Adenosyl-L-homocysteine homocysteinylribohydrolase | S-Adenosyl-homocysteine + H2O ⇌ Adenine + S-Ribosylhomocysteine | cytosol | 3.2.2.9 | MBI5813313.1 | -
rxn01021_c0: Methylthioadenosine methylthioribohydrolase | 5-Methylthioadenosine + H2O ⇌ Adenine + 5-Methylthio-D-ribose | cytosol | 3.2.2.16, 3.2.2.9 | MBI5813313.1 and MBI5813313.1 | -
rxn00126_c0: ATP:L-methionine S-adenosyltransferase | L-Methionine + H2O + ATP → S-Adenosyl-L-methionine + Phosphate + PPi + H+ | cytosol | 2.5.1.6 | MBI5813198.1 | -
rxn00127_c0: S-adenosyl-L-methionine carboxy-lyase [(5-deoxy-5-adenosyl)(3-aminopropyl)methylsulfonium-forming] | S-Adenosyl-L-methionine + H+ → CO2 + S-Adenosylmethioninamine | cytosol | 4.1.1.50 | MBI5811164.1 | -
rxn01406_c0: S-Adenosylmethioninamine:putrescine 3-aminopropyltransferase | S-Adenosylmethioninamine + Putrescine → H+ + 5-Methylthioadenosine + Spermidine | cytosol | 2.5.1.16 | MBI5811165.1 | -
rxn01303_c0: Acetyl-CoA:L-homoserine O-acetyltransferase | Acetyl-CoA + L-Homoserine → CoA + O-Acetyl-L-homoserine | cytosol | 2.3.1.31 | MBI5811426.1 | -
rxn00952_c0: O-acetyl-L-homoserine:hydrogen sulfide S-(3-amino-3-carboxypropyl)transferase | H2S + O-Acetyl-L-homoserine → Acetate + Homocysteine | cytosol | 2.5.1.49, 4.2.99.10 | MBI5811425.1 or MBI5812419.1 or MBI5813960.1 | -

Genes: MBI5811814.1, MBI5813313.1, MBI5813948.1, MBI5812166.1, MBI5811425.1, MBI5812419.1, MBI5813960.1, MBI5813198.1, MBI5813037.1, MBI5811092.1, MBI5813522.1, MBI5812857.1, MBI5811426.1, MBI5811165.1, MBI5813314.1, MBI5811164.1